Purine synthesis in Escherichia coli KTE9
Subsystem of AGORA2 Escherichia coli KTE9, a genome-scale metabolic model of Escherichia coli KTE9, version 2.01. It holds 13 reactions and 14 genes.

1. adenylsuccinate lyase (ADSL1r), EC 4.3.2.2
   N6-(1,2-Dicarboxyethyl)-AMP <=> AMP + Fumarate  (cytosol)
   Genes: (WP_000423742.1 or WCK_RS13830) or (WCK_RS13830 or WP_000423742.1)

2. adenylosuccinate lyase (ADSL2r), EC 4.3.2.2
   (S)-2-[5-Amino-1-(5-phospho-D-ribosyl)imidazole-4-carboxamido]succinate <=> 5-Amino-1-(5-Phospho-D-ribosyl)imidazole-4-carboxamide + Fumarate  (cytosol)
   Genes: (WP_000423742.1 or WCK_RS13830) or (WCK_RS13830 or WP_000423742.1)

3. Phosphoribosylaminoimidazolecarboxamide Formyltransferase (AICART), EC 2.1.2.3
   10-Formyltetrahydrofolate + 5-Amino-1-(5-Phospho-D-ribosyl)imidazole-4-carboxamide <=> 5-Formamido-1-(5-phospho-D-ribosyl)imidazole-4-carboxamide + 5,6,7,8-Tetrahydrofolate  (cytosol)
   Genes: 1169329.3.243_12.peg

4. IMP Cyclohydrolase (IMPC), EC 2.1.2.3, 3.5.4.10
   H2O + IMP <=> 5-Formamido-1-(5-phospho-D-ribosyl)imidazole-4-carboxamide  (cytosol)
   Genes: 1169329.3.243_12.peg

5. Glutamine Phosphoribosyldiphosphate Amidotransferase (GLUPRT), EC 2.4.2.14
   L-glutamine + H2O + 5-Phospho-alpha-D-ribose 1-diphosphate => L-glutamate + Diphosphate + 5-Phospho-beta-D-ribosylamine  (cytosol)
   Genes: 1169329.3.3128.peg

6. phosphoribosylglycinamide synthetase (PRAGS), EC 6.3.4.13
   ATP + Glycine + 5-Phospho-beta-D-ribosylamine => ADP + N1-(5-Phospho-D-ribosyl)glycinamide + H+ + phosphate  (cytosol)
   Genes: 1169329.3.242.peg

7. phosphoribosylglycinamide formyltransferase, irreversible (GARFTi), EC 2.1.2.2
   10-Formyltetrahydrofolate + N1-(5-Phospho-D-ribosyl)glycinamide => N2-Formyl-N1-(5-phospho-D-ribosyl)glycinamide + H+ + 5,6,7,8-Tetrahydrofolate  (cytosol)
   Genes: 1169329.3.2644_4.peg or 1169329.3.3295_3.peg

8. Phosphoribosylformylglycinamidine Synthase (PRFGS), EC 6.3.5.3
   ATP + N2-Formyl-N1-(5-phospho-D-ribosyl)glycinamide + L-glutamine + H2O => ADP + 2-(Formamido)-N1-(5-phospho-D-ribosyl)acetamidine + L-glutamate + H+ + phosphate  (cytosol)
   Genes: 1169329.3.3411_5_6.peg or 1169329.3.3411_5_6.peg

9. phosphoribosylaminoimidazole synthase (PRAIS), EC 6.3.3.1
   ATP + 2-(Formamido)-N1-(5-phospho-D-ribosyl)acetamidine => ADP + 5-amino-1-(5-phospho-D-ribosyl)imidazole + 2 H+ + phosphate  (cytosol)
   Genes: 1169329.3.3294_8.peg

10. Phosphoribosylaminoimidazole carboxylase (AIRC4), EC 4.1.1.21
   5-amino-1-(5-phospho-D-ribosyl)imidazole + ATP + Bicarbonate => 5-amino-1-(5-phospho-D-ribosyl)imidazole-4-carboxylate + ADP + H+ + phosphate  (cytosol)
   Genes: 1169329.3.1191_9.peg

11. phosphoribosylaminoimidazolesuccinocarboxamide synthase (PRASCSi), EC 6.3.2.6
   5-amino-1-(5-phospho-D-ribosyl)imidazole-4-carboxylate + L-aspartate + ATP => (S)-2-[5-Amino-1-(5-phospho-D-ribosyl)imidazole-4-carboxamido]succinate + ADP + H+ + phosphate  (cytosol)
   Genes: 1169329.3.3270_10.peg

12. GAR transformylase-T (GART), EC 2.1.2.-
   ATP + Formate + N1-(5-Phospho-D-ribosyl)glycinamide => ADP + N2-Formyl-N1-(5-phospho-D-ribosyl)glycinamide + H+ + phosphate  (cytosol)
   Genes: WCK_RS09955 or WP_001578492.1

13. Insosine Kinase (INSK), EC 2.7.1.73
   ATP + Inosine => ADP + H+ + IMP  (cytosol)
   Genes: WCK_RS17095

Genes: WP_000423742.1, WCK_RS13830, 1169329.3.243_12.peg, 1169329.3.1191_9.peg, 1169329.3.2644_4.peg, 1169329.3.3295_3.peg, WCK_RS09955, WP_001578492.1, 1169329.3.3128.peg, WCK_RS17095, 1169329.3.242.peg, 1169329.3.3294_8.peg, 1169329.3.3270_10.peg, 1169329.3.3411_5_6.peg